Cholesterol metabolism in Staphylococcus aureus M0455
Subsystem of AGORA2 Staphylococcus aureus M0455, a genome-scale metabolic model of Staphylococcus aureus M0455, version 2.01. It holds 6 reactions and 5 genes.

- Dimethylallyl diphosphate + Isopentenyl diphosphate => Geranyl diphosphate + Diphosphate in the cytosol. Dimethylallyltranstransferase (EC 2.5.1.1), encoded by unknown gene and B964_RS08890 and unknown genes. Rhea 22411; KEGG R01658; MetaNetX MNXR97512.
- Geranyl diphosphate + Isopentenyl diphosphate => Farnesyl diphosphate + Diphosphate in the cytosol. Geranyltranstransferase (EC 2.5.1.10), encoded by unknown gene and B964_RS08890 and unknown genes. Rhea 19364; KEGG R02003; MetaNetX MNXR99634.
- 2 Farnesyl diphosphate => Dehydrosqualene + 2 Diphosphate in the cytosol. farnesyl-diphosphate:farnesyl-diphosphate farnesyltransferase (4,4-diapophytoene forming), encoded by B964_RS13765. MetaNetX MNXR67183.
- Farnesyl diphosphate + Isopentenyl diphosphate => 2-trans,6-trans,10-trans-geranylgeranyl diphosphate(3-) + Diphosphate in the cytosol. Farnesyltranstransferase (EC 2.5.1.29), encoded by B964_RS08635 or B964_RS08645. MetaNetX MNXR55435.
- Farnesyl diphosphate + Isopentenyl diphosphate => Diphosphate + trans,trans,cis-Geranylgeranyl diphosphate in the cytosol. Farnesyltranstransferase (Trans, Trans, Cis-Geranylgeranyl Diphosphate-Generating) (EC 2.5.1.-), encoded by B964_RS07610. MetaNetX MNXR99666.
- CoA + (R)-mevalonate + 2 NADP+ <=> 2 H+ + Hydroxymethylglutaryl-CoA + 2 NADPH in the cytosol. (R)-Mevalonate:NADP+ Oxidoreductase (Coa Acylating) (EC 1.1.1.34), no gene assigned. MetaNetX MNXR2981.

Genes: B964_RS08890, B964_RS13765, B964_RS08635, B964_RS08645, B964_RS07610